Nucleotide salvage pathway in Streptococcus pneumoniae PCS70012
Subsystem of AGORA2 Streptococcus pneumoniae PCS70012, a genome-scale metabolic model of Streptococcus pneumoniae PCS70012, version 2.01. It holds 4 reactions and 4 genes.

reaction | equation | compartment | EC | gene rule | PMID
Adenine Phosphoribosyltransferase | Adenine + 5-Phospho-alpha-D-ribose 1-diphosphate → AMP + Diphosphate | cytosol | 2.4.2.7, 2.4.2.8 | PCS70012_RS04815 | -
Guanine Phosphoribosyltransferase | Guanine + 5-Phospho-alpha-D-ribose 1-diphosphate → GMP + Diphosphate | cytosol | 2.4.2.22, 2.4.2.7, 2.4.2.8 | PCS70012_RS13075 | -
Hypoxanthine Phosphoribosyltransferase (Hypoxanthine) | Hypoxanthine + 5-Phospho-alpha-D-ribose 1-diphosphate → IMP + Diphosphate | cytosol | 2.4.2.8 | PCS70012_RS13075 | -
uracil phosphoribosyltransferase | 5-Phospho-alpha-D-ribose 1-diphosphate + uracil → Diphosphate + UMP | cytosol | 2.4.2.9 | PCS70012_RS06150 and (PCS70012_RS08645 or PCS70012_RS06150) | -